One subsystem of blankName (QuantitativeBiology/ai-hackathon-humangem), a genome-scale metabolic model of Homo sapiens: 57 reactions and 14 genes.

1. MAR03107, EC 1.3.8.7, 1.3.8.8, 1.3.8.9, 1.3.99.-
   docosanoyl-CoA + FAD -> (2E)-docosenoyl-CoA + FADH2  (mitochondria)
   Genes: ACADVL or ACADL or ACADM or ACAD9

2. MAR03108, EC 4.2.1.17
   (2E)-docosenoyl-CoA + H2O -> 3-hydroxydocosanoyl-CoA  (mitochondria)
   Genes: HADHA

3. MAR03109, EC 1.1.1.35, 1.1.1.211
   3-hydroxydocosanoyl-CoA + NAD+ -> 3-oxodocosanoyl-CoA + H+ + NADH  (mitochondria)
   Genes: HSD17B10 and HADHA and HADH

4. MAR03110, EC 2.3.1.16, 1.1.1.211
   3-oxodocosanoyl-CoA + CoA -> acetyl-CoA + eicosanoyl-CoA  (mitochondria)
   Genes: HADHA and HADHB and ACAA2

5. MAR03111, EC 1.3.8.7, 1.3.8.8, 1.3.8.9, 1.3.99.-
   eicosanoyl-CoA + FAD -> (2E)-eicosenoyl-CoA + FADH2  (mitochondria)
   Genes: ACADVL or ACADL or ACADM or ACAD9

6. MAR03112, EC 4.2.1.17
   (2E)-eicosenoyl-CoA + H2O -> 3-hydroxyeicosanoyl-CoA  (mitochondria)
   Genes: HADHA

7. MAR03113, EC 1.1.1.35, 1.1.1.211
   3-hydroxyeicosanoyl-CoA + NAD+ -> 3-oxoeicosanoyl-CoA + H+ + NADH  (mitochondria)
   Genes: HSD17B10 and HADHA and HADH

8. MAR03114, EC 2.3.1.16, 1.1.1.211
   3-oxoeicosanoyl-CoA + CoA -> acetyl-CoA + stearoyl-CoA  (mitochondria)
   Genes: HADHA and HADHB and ACAA2

9. MAR03115, EC 1.3.8.7, 1.3.8.8, 1.3.8.9, 1.3.99.-
   FAD + stearoyl-CoA -> (2E)-octadecenoyl-CoA + FADH2  (mitochondria)
   Genes: ACADVL or ACADL or ACADM or ACAD9

10. MAR03116, EC 4.2.1.17
   (2E)-octadecenoyl-CoA + H2O -> 3-hydroxyoctadecanoyl-CoA  (mitochondria)
   Genes: HADHA

11. MAR03117, EC 1.1.1.35, 1.1.1.211
   3-hydroxyoctadecanoyl-CoA + NAD+ -> 3-oxooctadecanoyl-CoA + H+ + NADH  (mitochondria)
   Genes: HSD17B10 and HADHA and HADH

12. MAR03118, EC 2.3.1.16, 1.1.1.211
   3-oxooctadecanoyl-CoA + CoA -> acetyl-CoA + palmitoyl-CoA  (mitochondria)
   Genes: HADHA and HADHB and ACAA2

13. palmitoyl-CoA:electron-transfer flavoprotein 2,3-oxidoreductase, EC 1.3.8.7, 1.3.8.8, 1.3.8.9, 1.3.99.-, 1.3.99.3
   FAD + palmitoyl-CoA -> (2E)-hexadecenoyl-CoA + FADH2  (mitochondria)
   Genes: ACADVL or ACADL or ACADM or ACAD9
   Evidence: PMID 13295225, 1540149, 17603022, 1774065, 3597357, 6240978, 7876265

14. (S)-3-Hydroxyhexadecanoyl-CoA hydro-lyase, EC 4.2.1.17
   (2E)-hexadecenoyl-CoA + H2O -> (S)-3-hydroxyhexadecanoyl-CoA  (mitochondria)
   Genes: HADHA
   Evidence: PMID 8012501, 8188243, 1550553

15. (S)-3-Hydroxyhexadecanoyl-CoA:NAD+ oxidoreductase, EC 1.1.1.35, 1.1.1.211
   (S)-3-hydroxyhexadecanoyl-CoA + NAD+ -> 3-oxopalmitoyl-CoA + H+ + NADH  (mitochondria)
   Genes: HSD17B10 and HADHA and HADH
   Evidence: PMID 10231530, 10329704, 1550553, 1651711, 7150615, 8188243, 8687463, 9553139

16. myristoyl-CoA:acetylCoA C-myristoyltransferase, EC 2.3.1.16, 1.1.1.211
   3-oxopalmitoyl-CoA + CoA -> acetyl-CoA + myristoyl-CoA  (mitochondria)
   Genes: HADHA and HADHB and ACAA2
   Evidence: PMID 10706581, 1121274, 1679347, 3194209, 6378901, 8241273

17. tetradecanoyl-CoA:electron-transfer flavoprotein 2,3-oxidoreductase, EC 1.3.8.7, 1.3.8.8, 1.3.8.9, 1.3.99.-, 1.3.3.6
   FAD + myristoyl-CoA -> (2E)-tetradecenoyl-CoA + FADH2  (mitochondria)
   Genes: ACADVL or ACOX3 or ACADL or ACADM or ACOX1 or ACAD9
   Evidence: PMID 13295225, 1540149, 17603022, 1774065, 3597357, 6240978, 7876265

18. (S)-3-Hydroxytetradecanoyl-CoA hydro-lyase, EC 4.2.1.17
   (2E)-tetradecenoyl-CoA + H2O -> (S)-3-hydroxytetradecanoyl-CoA  (mitochondria)
   Genes: HADHA
   Evidence: PMID 8012501, 8188243, 1550553

19. (S)-3-Hydroxytetradecanoyl-CoA:NAD+ oxidoreductase, EC 1.1.1.35, 1.1.1.211
   (S)-3-hydroxytetradecanoyl-CoA + NAD+ -> 3-oxotetradecanoyl-CoA + H+ + NADH  (mitochondria)
   Genes: HSD17B10 and HADHA and HADH
   Evidence: PMID 10231530, 10329704, 1550553, 1651711, 7150615, 8188243, 8687463, 9553139, 1550553

20. Lauroyl-CoA:acetyl-CoA C-acyltransferase, EC 2.3.1.16, 1.1.1.211
   3-oxotetradecanoyl-CoA + CoA -> acetyl-CoA + lauroyl-CoA  (mitochondria)
   Genes: HADHA and HADHB and ACAA2
   Evidence: PMID 1121274, 1679347, 3194209, 6378901, 8241273, 1550553

21. lauroyl-CoA:electron-transfer flavoprotein 2,3-oxidoreductase, EC 1.3.8.7, 1.3.8.8, 1.3.8.9, 1.3.99.-, 1.3.3.6
   FAD + lauroyl-CoA -> (2E)-dodecenoyl-CoA + FADH2  (mitochondria)
   Genes: ACADVL or ACADL or ACADM or ACAD9
   Evidence: PMID 13295225, 1540149, 17603022, 1774065, 3597357, 6240978, 7876265

22. (S)-3-Hydroxydodecanoyl-CoA hydro-lyase, EC 1.3.3.6, 4.2.1.17
   (2E)-dodecenoyl-CoA + H2O -> (S)-3-hydroxydodecanoyl-CoA  (mitochondria)
   Genes: HADHA or ECHS1
   Evidence: PMID 17603022, 1774065, 3597357, 6240978, 7876265, 8012501, 8188243, 13295248

23. (S)-3-hydroxydodecanoyl-CoA:NAD+ oxidoreductase, EC 1.1.1.35, 1.1.1.211
   (S)-3-hydroxydodecanoyl-CoA + NAD+ -> 3-oxododecanoyl-CoA + H+ + NADH  (mitochondria)
   Genes: HSD17B10 and HADHA and HADH
   Evidence: PMID 10231530, 10329704, 1550553, 1651711, 7150615, 8188243, 8687463, 9553139, 8687463

24. Decanoyl-CoA:acetyl-CoA C-acyltransferase, EC 2.3.1.16, 1.1.1.211
   3-oxododecanoyl-CoA + CoA -> acetyl-CoA + decanoyl-CoA  (mitochondria)
   Genes: HADHA and HADHB and ACAA2
   Evidence: PMID 1121274, 1679347, 3194209, 6378901, 8241273, 1550553

25. decanoyl-CoA:electron-transfer flavoprotein 2,3-oxidoreductase, EC 1.3.8.7, 1.3.99.-, 1.3.3.6
   decanoyl-CoA + FAD -> (2E)-decenoyl-CoA + FADH2  (mitochondria)
   Genes: ACOX3 or ACOX1 or ACADM or ACAD9
   Evidence: PMID 13295225, 3597357, 17603022, 1774065, 6240978, 7876265

26. (S)-Hydroxydecanoyl-CoA hydro-lyase, EC 4.2.1.17
   (2E)-decenoyl-CoA + H2O -> (S)-hydroxydecanoyl-CoA  (mitochondria)
   Genes: HADHA or ECHS1
   Evidence: PMID 8012501, 8188243, 13295248

27. (S)-hydroxydecanoyl-CoA:NAD+ oxidoreductase, EC 1.1.1.35, 1.1.1.211
   (S)-hydroxydecanoyl-CoA + NAD+ -> 3-oxodecanoyl-CoA + H+ + NADH  (mitochondria)
   Genes: HSD17B10 and HADHA and HADH
   Evidence: PMID 10231530, 10329704, 1550553, 1651711, 7150615, 8188243, 8687463, 9553139, 8687463

28. Octanoyl-CoA:acetyl-CoA C-acyltransferase, EC 2.3.1.16, 1.1.1.211
   3-oxodecanoyl-CoA + CoA -> acetyl-CoA + octanoyl-CoA  (mitochondria)
   Genes: HADHA and HADHB and ACAA2
   Evidence: PMID 1121274, 1679347, 3194209, 6378901, 8241273, 1550553

29. octanoyl-CoA:electron-transfer flavoprotein 2-oxidoreductase, EC 1.3.8.7, 1.3.99.-, 1.3.3.6
   FAD + octanoyl-CoA -> (2E)-octenoyl-CoA + FADH2  (mitochondria)
   Genes: ACOX3 or ACOX1 or ACADM or ACAD9
   Evidence: PMID 17603022, 1774065, 13295225, 3597357, 6240978, 7876265

30. (S)-Hydroxyoctanoyl-CoA hydro-lyase, EC 4.2.1.17
   (2E)-octenoyl-CoA + H2O -> (S)-hydroxyoctanoyl-CoA  (mitochondria)
   Genes: HADHA or ECHS1
   Evidence: PMID 8012501, 8188243, 13295248

31. (S)-hydroxyoctanoyl-CoA:NAD+ oxidoreductase, EC 1.1.1.35, 1.1.1.211
   (S)-hydroxyoctanoyl-CoA + NAD+ -> 3-oxooctanoyl-CoA + H+ + NADH  (mitochondria)
   Genes: HSD17B10 and HADHA and HADH
   Evidence: PMID 10231530, 10329704, 1550553, 1651711, 7150615, 8188243, 8687463, 9553139, 8687463

32. Hexanoyl-CoA:acetyl-CoA C-acyltransferase, EC 2.3.1.16, 1.1.1.211
   3-oxooctanoyl-CoA + CoA -> acetyl-CoA + hexanoyl-CoA  (mitochondria)
   Genes: HADHA and HADHB and ACAA2
   Evidence: PMID 1121274, 1679347, 3194209, 6378901, 8241273, 1550553

33. hexanoyl-CoA:electron-transfer flavoprotein 2,3-oxidoreductase, EC 1.3.8.5, 1.3.3.6
   FAD + hexanoyl-CoA -> (2E)-hexenoyl-CoA + FADH2  (mitochondria)
   Genes: ACOX3 or ACOX1 or ACADSB
   Evidence: PMID 13295225, 3597357, 17603022, 1774065, 6240978, 7876265

34. (S)-Hydroxyhexanoyl-CoA hydro-lyase, EC 4.2.1.17
   (2E)-hexenoyl-CoA + H2O -> (S)-hydroxyhexanoyl-CoA  (mitochondria)
   Genes: HADHA or ECHS1
   Evidence: PMID 8012501, 8188243, 13295248

35. (S)-hydroxyhexanoyl-CoA:NAD+ oxidoreductase, EC 1.1.1.35, 1.1.1.211
   (S)-hydroxyhexanoyl-CoA + NAD+ -> 3-oxohexanoyl-CoA + H+ + NADH  (mitochondria)
   Genes: HSD17B10 and HADHA and HADH
   Evidence: PMID 10231530, 10329704, 1550553, 1651711, 7150615, 8188243, 8687463, 9553139, 8687463

36. butanoyl-CoA:acetyl-CoA C-butanoyltransferase, EC 2.3.1.16, 1.1.1.211
   3-oxohexanoyl-CoA + CoA -> acetyl-CoA + butyryl-CoA  (mitochondria)
   Genes: HADHA and HADHB and ACAA2
   Evidence: PMID 10806397, 1121274, 1679347, 1735445, 1979337, 2048733, 3194209, 6378901, 8241273, 1550553

37. MAR03398, EC 4.2.1.17, 1.1.1.35, 1.1.1.211, 1.3.8.7, 1.3.8.8, 1.3.8.9, 2.3.1.16
   (9E)-tetradecenoyl-CoA + 6 CoA + 5 FAD + 6 H2O + 6 NAD+ -> 7 acetyl-CoA + 5 FADH2 + 6 H+ + 6 NADH  (mitochondria)
   Genes: ACAA1 or HSD17B10 or ACADVL or HADHA or ACADL or ACADM or ECHS1 or HADHB or HADH or ACAA2 or ACAD9

38. MAR03406, EC 4.2.1.17, 1.1.1.35, 1.1.1.211, 1.3.8.7, 1.3.8.8, 1.3.8.9, 2.3.1.16
   (13Z)-octadecenoyl-CoA + 8 CoA + 7 FAD + 8 H2O + 8 NAD+ -> 9 acetyl-CoA + 7 FADH2 + 8 H+ + 8 NADH  (mitochondria)
   Genes: ACAA1 or HSD17B10 or ACADVL or HADHA or ACADL or ACADM or ECHS1 or HADHB or HADH or ACAA2 or ACAD9

39. MAR03407, EC 4.2.1.17, 1.1.1.35, 1.1.1.211, 1.3.8.7, 1.3.8.8, 1.3.8.9, 2.3.1.16
   (9E)-octadecenoyl-CoA + 8 CoA + 7 FAD + 8 H2O + 8 NAD+ -> 9 acetyl-CoA + 7 FADH2 + 8 H+ + 8 NADH  (mitochondria)
   Genes: ACAA1 or HSD17B10 or ACADVL or HADHA or ACADL or ACADM or ECHS1 or HADHB or HADH or ACAA2 or ACAD9

40. MAR03408, EC 4.2.1.17, 1.1.1.35, 1.1.1.211, 1.3.8.7, 1.3.8.8, 1.3.8.9, 2.3.1.16
   (7Z)-octadecenoyl-CoA + 8 CoA + 7 FAD + 8 H2O + 8 NAD+ -> 9 acetyl-CoA + 7 FADH2 + 8 H+ + 8 NADH  (mitochondria)
   Genes: ACAA1 or HSD17B10 or ACADVL or HADHA or ACADL or ACADM or ECHS1 or HADHB or HADH or ACAA2 or ACAD9

41. MAR03409, EC 4.2.1.17, 1.1.1.35, 1.1.1.211, 1.3.8.7, 1.3.8.8, 1.3.8.9, 2.3.1.16
   (6Z,9Z)-octadecadienoyl-CoA + 8 CoA + 6 FAD + 8 H2O + 8 NAD+ -> 9 acetyl-CoA + 6 FADH2 + 8 H+ + 8 NADH  (mitochondria)
   Genes: ACAA1 or HSD17B10 or ACADVL or HADHA or ACADL or ACADM or ECHS1 or HADHB or HADH or ACAA2 or ACAD9

42. MAR03411, EC 4.2.1.17, 1.1.1.35, 1.1.1.211, 1.3.8.7, 1.3.8.8, 1.3.8.9, 2.3.1.16
   9-eicosenoyl-CoA + 9 CoA + 8 FAD + 9 H2O + 9 NAD+ -> 10 acetyl-CoA + 8 FADH2 + 9 H+ + 9 NADH  (mitochondria)
   Genes: ACAA1 or HSD17B10 or ACADVL or HADHA or ACADL or ACADM or ECHS1 or HADHB or HADH or ACAA2 or ACAD9

43. MAR03413, EC 4.2.1.17, 1.1.1.35, 1.1.1.211, 1.3.8.7, 1.3.8.8, 1.3.8.9, 2.3.1.16
   (8Z,11Z)-eicosadienoyl-CoA + 9 CoA + 7 FAD + 9 H2O + 9 NAD+ -> 10 acetyl-CoA + 7 FADH2 + 9 H+ + 9 NADH  (mitochondria)
   Genes: ACAA1 or HSD17B10 or ACADVL or HADHA or ACADL or ACADM or ECHS1 or HADHB or HADH or ACAA2 or ACAD9

44. MAR03414, EC 4.2.1.17, 1.1.1.35, 1.1.1.211, 1.3.8.7, 1.3.8.8, 1.3.8.9, 2.3.1.16
   (5Z,8Z,11Z)-eicosatrienoyl-CoA + 9 CoA + 6 FAD + 9 H2O + 9 NAD+ -> 10 acetyl-CoA + 6 FADH2 + 9 H+ + 9 NADH  (mitochondria)
   Genes: ACAA1 or HSD17B10 or ACADVL or HADHA or ACADL or ACADM or ECHS1 or HADHB or HADH or ACAA2 or ACAD9

45. MAR03416, EC 4.2.1.17, 1.1.1.35, 1.1.1.211, 1.3.8.7, 1.3.8.8, 1.3.8.9, 2.3.1.16
   (11Z)-docosenoyl-CoA + 10 CoA + 9 FAD + 10 H2O + 10 NAD+ -> 11 acetyl-CoA + 9 FADH2 + 10 H+ + 10 NADH  (mitochondria)
   Genes: ACAA1 or HSD17B10 or ACADVL or HADHA or ACADL or ACADM or ECHS1 or HADHB or HADH or ACAA2 or ACAD9

46. MAR03421, EC 4.2.1.17, 1.1.1.35, 1.1.1.211, 1.3.8.7, 1.3.8.8, 1.3.8.9, 2.3.1.16
   (7Z,10Z,13Z,16Z)-docosatetraenoyl-CoA + 10 CoA + 6 FAD + 10 H2O + 10 NAD+ -> 11 acetyl-CoA + 6 FADH2 + 10 H+ + 10 NADH  (mitochondria)
   Genes: ACAA1 or HSD17B10 or ACADVL or HADHA or ACADL or ACADM or ECHS1 or HADHB or HADH or ACAA2 or ACAD9

47. MAR03423, EC 4.2.1.17, 1.1.1.35, 1.1.1.211, 1.3.8.7, 1.3.8.8, 1.3.8.9, 2.3.1.16
   (11Z,14Z)-eicosadienoyl-CoA + 9 CoA + 7 FAD + 9 H2O + 9 NAD+ -> 10 acetyl-CoA + 7 FADH2 + 9 H+ + 9 NADH  (mitochondria)
   Genes: ACAA1 or HSD17B10 or ACADVL or HADHA or ACADL or ACADM or ECHS1 or HADHB or HADH or ACAA2 or ACAD9

48. MAR03424, EC 4.2.1.17, 1.1.1.35, 1.1.1.211, 1.3.8.7, 1.3.8.8, 1.3.8.9, 2.3.1.16
   (13Z,16Z)-docosadienoyl-CoA + 10 CoA + 8 FAD + 10 H2O + 10 NAD+ -> 11 acetyl-CoA + 8 FADH2 + 10 H+ + 10 NADH  (mitochondria)
   Genes: ACAA1 or HSD17B10 or ACADVL or HADHA or ACADL or ACADM or ECHS1 or HADHB or HADH or ACAA2 or ACAD9

49. MAR03425, EC 4.2.1.17, 1.1.1.35, 1.1.1.211, 1.3.8.7, 1.3.8.8, 1.3.8.9, 2.3.1.16
   10,13,16-docosatrienoyl-CoA + 10 CoA + 7 FAD + 10 H2O + 10 NAD+ -> 11 acetyl-CoA + 7 FADH2 + 10 H+ + 10 NADH  (mitochondria)
   Genes: ACAA1 or HSD17B10 or ACADVL or HADHA or ACADL or ACADM or ECHS1 or HADHB or HADH or ACAA2 or ACAD9

50. MAR09719, EC 4.2.1.17, 1.1.1.35, 1.1.1.211, 1.3.8.7, 1.3.8.8, 1.3.8.9, 2.3.1.16
   (6Z,9Z,12Z,15Z)-octadecatetraenoyl-CoA + 8 CoA + 4 FAD + 8 H2O + 8 NAD+ -> 9 acetyl-CoA + 4 FADH2 + 8 H+ + 8 NADH  (mitochondria)
   Genes: ACAA1 or HSD17B10 or ACADVL or HADHA or ACADL or ACADM or ECHS1 or HADHB or HADH or ACAA2 or ACAD9

51. MAR03427, EC 4.2.1.17, 1.1.1.35, 1.1.1.211, 1.3.8.7, 1.3.8.8, 1.3.8.9, 2.3.1.16
   (8Z,11Z,14Z,17Z)-eicosatetraenoyl-CoA + 9 CoA + 5 FAD + 9 H2O + 9 NAD+ -> 10 acetyl-CoA + 5 FADH2 + 9 H+ + 9 NADH  (mitochondria)
   Genes: ACAA1 or HSD17B10 or ACADVL or HADHA or ACADL or ACADM or ECHS1 or HADHB or HADH or ACAA2 or ACAD9

52. MAR03428, EC 4.2.1.17, 1.1.1.35, 1.1.1.211, 1.3.8.7, 1.3.8.8, 1.3.8.9, 2.3.1.16
   (5Z,8Z,11Z,14Z,17Z)-eicosapentaenoyl-CoA + 9 CoA + 4 FAD + 9 H2O + 9 NAD+ -> 10 acetyl-CoA + 4 FADH2 + 9 H+ + 9 NADH  (mitochondria)
   Genes: ACAA1 or HSD17B10 or ACADVL or HADHA or ACADL or ACADM or ECHS1 or HADHB or HADH or ACAA2 or ACAD9

53. MAR03429, EC 4.2.1.17, 1.1.1.35, 1.1.1.211, 1.3.8.7, 1.3.8.8, 1.3.8.9, 2.3.1.16
   (7Z,10Z,13Z,16Z,19Z)-docosapentaenoyl-CoA + 10 CoA + 5 FAD + 10 H2O + 10 NAD+ -> 11 acetyl-CoA + 5 FADH2 + 10 H+ + 10 NADH  (mitochondria)
   Genes: ACAA1 or HSD17B10 or ACADVL or HADHA or ACADL or ACADM or ECHS1 or HADHB or HADH or ACAA2 or ACAD9

54. MAR03430, EC 4.2.1.17, 1.1.1.35, 1.1.1.211, 1.3.8.7, 1.3.8.8, 1.3.8.9, 2.3.1.16
   (4Z,7Z,10Z,13Z,16Z,19Z)-docosahexaenoyl-CoA + 10 CoA + 4 FAD + 10 H2O + 10 NAD+ -> 11 acetyl-CoA + 4 FADH2 + 10 H+ + 10 NADH  (mitochondria)
   Genes: ACAA1 or HSD17B10 or ACADVL or HADHA or ACADL or ACADM or ECHS1 or HADHB or HADH or ACAA2 or ACAD9

55. MAR03431, EC 4.2.1.17, 1.1.1.35, 1.1.1.211, 1.3.8.7, 1.3.8.8, 1.3.8.9, 2.3.1.16
   (11Z,14Z,17Z)-eicosatrienoyl-CoA + 9 CoA + 6 FAD + 9 H2O + 9 NAD+ -> 10 acetyl-CoA + 6 FADH2 + 9 H+ + 9 NADH  (mitochondria)
   Genes: ACAA1 or HSD17B10 or ACADVL or HADHA or ACADL or ACADM or ECHS1 or HADHB or HADH or ACAA2 or ACAD9

56. MAR03432, EC 4.2.1.17, 1.1.1.35, 1.1.1.211, 1.3.8.7, 1.3.8.8, 1.3.8.9, 2.3.1.16
   13,16,19-docosatrienoyl-CoA + 10 CoA + 7 FAD + 10 H2O + 10 NAD+ -> 11 acetyl-CoA + 7 FADH2 + 10 H+ + 10 NADH  (mitochondria)
   Genes: ACAA1 or HSD17B10 or ACADVL or HADHA or ACADL or ACADM or ECHS1 or HADHB or HADH or ACAA2 or ACAD9

57. MAR03433, EC 4.2.1.17, 1.1.1.35, 1.1.1.211, 1.3.8.7, 1.3.8.8, 1.3.8.9, 2.3.1.16
   10,13,16,19-docosatetraenoyl-CoA + 10 CoA + 6 FAD + 10 H2O + 10 NAD+ -> 11 acetyl-CoA + 6 FADH2 + 10 H+ + 10 NADH  (mitochondria)
   Genes: ACAA1 or HSD17B10 or ACADVL or HADHA or ACADL or ACADM or ECHS1 or HADHB or HADH or ACAA2 or ACAD9

Genes: ACADVL, ACADL, ACADM, ACAD9, HADHA, HSD17B10, HADH, HADHB, ACAA2, ACOX3, ACOX1, ECHS1, ACADSB, ACAA1

Subsystem: Beta oxidation of even-chain fatty acids (mitochondrial)